GCA_003697165.2 (dienerlab/2026_strain_course): 4-hydroxyphenylpyruvate biosynthesis
Organism: an organism or community that the file does not name
12 reactions and 3 genes.

reaction | equation | compartment | EC | gene rule | PMID
rxn11208_c0: methionine aminotransferase | L-Tyrosine + 4-methylthio 2-oxobutyrate <=> L-Methionine + p-hydroxyphenylpyruvate | cytosol | 2.6.1.1, 2.6.1.57, 2.6.1.5, 2.6.1.27 | CP033092_2_2931 or CP033092_2_4223 | -
rxn05108_c0: 2-keto-4-methylthiobutyrate transamination | L-Glutamate + 4-methylthio 2-oxobutyrate <=> 2-Oxoglutarate + L-Methionine | cytosol | 2.6.1.1, 2.6.1.57, 2.6.1.27 | CP033092_2_2931 or CP033092_2_4223 or CP033092_2_4529 | -
rxn00260_c0: L-Aspartate:2-oxoglutarate aminotransferase | 2-Oxoglutarate + L-Aspartate <=> L-Glutamate + Oxaloacetate | cytosol | 2.6.1.1, 2.6.1.57, 2.6.1.27 | CP033092_2_2931 or CP033092_2_4223 or CP033092_2_4529 | -
rxn00483_c0: L-Tryptophan:2-oxoglutarate aminotransferase | 2-Oxoglutarate + L-Tryptophan <=> L-Glutamate + Indolepyruvate | cytosol | 2.6.1.1, 2.6.1.57, 2.6.1.27 | CP033092_2_2931 or CP033092_2_4223 or CP033092_2_4529 | -
rxn00493_c0: L-Phenylalanine:2-oxoglutarate aminotransferase | 2-Oxoglutarate + L-Phenylalanine <=> L-Glutamate + Phenylpyruvate | cytosol | 2.6.1.1, 2.6.1.57, 2.6.1.27 | CP033092_2_2931 or CP033092_2_4223 or CP033092_2_4529 | -
rxn00527_c0: L-Tyrosine:2-oxoglutarate aminotransferase | 2-Oxoglutarate + L-Tyrosine <=> L-Glutamate + p-hydroxyphenylpyruvate | cytosol | 2.6.1.1, 2.6.1.57, 2.6.1.27 | CP033092_2_2931 or CP033092_2_4223 or CP033092_2_4529 | -
rxn00647_c0: L-Cysteine:2-oxoglutarate aminotransferase | 2-Oxoglutarate + L-Cysteine <=> L-Glutamate + Mercaptopyruvate | cytosol | 2.6.1.1, 2.6.1.57, 2.6.1.27 | CP033092_2_2931 or CP033092_2_4223 or CP033092_2_4529 | -
rxn01757_c0: L-Cysteate:2-oxoglutarate aminotransferase | 2-Oxoglutarate + L-Cysteate <=> L-Glutamate + 3-Sulfopyruvate | cytosol | 2.6.1.1, 2.6.1.57, 2.6.1.27 | CP033092_2_2931 or CP033092_2_4223 or CP033092_2_4529 | -
rxn01906_c0: 3-Sulfino-L-alanine:2-oxoglutarate aminotransferase | 2-Oxoglutarate + 3-Sulfinoalanine <=> L-Glutamate + 3-Sulfinopyruvate | cytosol | 2.6.1.1, 2.6.1.57, 2.6.1.27 | CP033092_2_2931 or CP033092_2_4223 or CP033092_2_4529 | -
rxn01947_c0: 5-Hydroxy-L-tryptophan:2-oxoglutarate aminotransferase | 2-Oxoglutarate + 5-Hydroxy-L-tryptophan <=> L-Glutamate + 5-Hydroxyindolepyruvate | cytosol | 2.6.1.1, 2.6.1.57, 2.6.1.27 | CP033092_2_2931 or CP033092_2_4223 or CP033092_2_4529 | -
rxn15507_c0: L-erythro-4-Hydroxyglutamate:2-oxoglutarate aminotransferase | 2-Oxoglutarate + (2S,4R)-2-amino-4-hydroxypentanedioate <=> L-Glutamate + (2R)-2-hydroxy-4-oxopentanedioate | cytosol | 2.6.1.1, 2.6.1.57, 2.6.1.27 | CP033092_2_2931 or CP033092_2_4223 or CP033092_2_4529 | -
rxn01270_c0: L-arogenate:2-oxoglutarate aminotransferase | Oxaloacetate + Pretyrosine <=> L-Aspartate + Prephenate | cytosol | 2.6.1.1, 2.6.1.57, 2.6.1.27 | CP033092_2_2931 or CP033092_2_4223 or CP033092_2_4529 | -